Pantothenate and CoA biosynthesis in Oribacterium sinus (metagenomic species pangenome msp_0446c)
Subsystem of Gut microbiome atlas model msp_0446c, a genome-scale metabolic model of Oribacterium sinus (metagenomic species pangenome msp_0446c). It holds 11 reactions.
The model file names no subsystems; reactions are grouped by the subsystem or pathway that their identifiers have in BiGG, VMH, KEGG or MetaCyc, so a group may be only a fragment of its pathway.

1. 2-Acetolactate pyruvate-lyase (carboxylating) (rxn00003), EC 2.2.1.6, 4.1.3.18
   2 Pyruvate + H+ → CO2 + ALCTT  (cytosol)

2. 2,3-Dihydroxy-3-methylbutanoate:NADP+ oxidoreductase (isomerizing) (rxn02186), EC 1.1.1.86
   NADPH + H+ + ALCTT → NADP + 2,3-Dihydroxy-isovalerate  (cytosol)

3. 2,3-Dihydroxy-3-methylbutanoate hydro-lyase (rxn00898), EC 4.2.1.9
   2,3-Dihydroxy-isovalerate → H2O + 3-Methyl-2-oxobutanoate  (cytosol)

4. (R)-Pantoate:NADP+ 2-oxidoreductase (rxn01790), EC 1.1.1.169
   NADPH + H+ + 2-Dehydropantoate → NADP + Pantoate  (cytosol)

5. ATP:pantothenate 4'-phosphotransferase (rxn02128), EC 2.7.1.33, 2.7.1.34
   ATP + Pantetheine → ADP + Phosphopantetheine  (cytosol)

6. ATP:pantetheine-4'-phosphate adenylyltransferase (rxn02175), EC 2.7.7.3
   ATP + Phosphopantetheine ⇌ PPi + Dephospho-CoA  (cytosol)

7. ATP:dephospho-CoA 3'-phosphotransferase (rxn00100), EC 2.7.1.24
   ATP + Dephospho-CoA → ADP + CoA  (cytosol)

8. ATP:pantothenate 4'-phosphotransferase (rxn03047), EC 2.7.1.33
   ATP + N-Pantothenoylcysteine ⇌ ADP + (R)-4'-Phosphopantothenoyl-L-cysteine  (cytosol)

9. N-[(R)-4'-Phosphopantothenoyl]-L-cysteine carboxy-lyase (rxn02341), EC 4.1.1.36
   H+ + (R)-4'-Phosphopantothenoyl-L-cysteine → CO2 + Phosphopantetheine  (cytosol)

10. CoA:apo-[acyl-carrier-protein] pantetheinephosphotransferase (rxn06023), EC 2.7.8.7
   CoA + apo-ACP → Adenosine 3-5-bisphosphate + ACP  (cytosol)

11. ATP:pantothenate 4'-phosphotransferase (rxn12510), EC 2.7.1.33
   ATP + PAN → ADP + 4-phosphopantothenate  (cytosol)